AGORA2 Enterococcus faecium E1258: genome-scale metabolic model of Enterococcus faecium E1258 (version 2.01)
AGORA2 reconstructs the metabolism of human-associated microbes: drafts from KBase/ModelSEED refined with the DEMETER pipeline (Heinken et al. 2023, PMID 36658342).

The model has 1082 reactions, 956 metabolites and 762 genes. Metabolites by compartment: cytosol 806, extracellular space 150.

Subsystems (reactions, genes):
- Exchange/demand reaction: 163, 113
- Transport, extracellular: 158, 191
- Glycerophospholipid metabolism: 112, 20
- Fatty acid synthesis: 101, 6
- Nucleotide interconversion: 60, 32
- Cell wall biosynthesis: 57, 26
- Glycolysis/gluconeogenesis: 29, 45
- Pentose phosphate pathway: 23, 23
- Pyrimidine synthesis: 22, 16
- Ubiquinone and other terpenoid-quinone biosynthesis: 19, 2
- Pyruvate metabolism: 18, 18
- Peptide metabolism: 18, 3
- Methionine and cysteine metabolism: 15, 20
- Arginine and proline metabolism: 13, 16
- Terpenoid backbone biosynthesis: 12, 5
- Pentose and glucuronate interconversions: 11, 10
- Aminosugar metabolism: 11, 10
- Purine synthesis: 11, 12
- Phenylalanine metabolism: 11, 13
- Folate metabolism: 11, 12
- Fructose and mannose metabolism: 11, 14
- Galactose metabolism: 10, 12
- NAD metabolism: 10, 8
- CoA synthesis: 9, 10
- Starch and sucrose metabolism: 9, 13
- Purine catabolism: 8, 7
- Glycine, serine, alanine, and threonine metabolism: 8, 8
- Lysine metabolism: 7, 6
- Valine, leucine, and isoleucine metabolism: 7, 4
- Plant polysaccharide degradation: 7, 4
- Pyrimidine catabolism: 7, 6
- Citric acid cycle: 7, 6
- Vitamin B12 metabolism: 6, 0
- Alanine and aspartate metabolism: 6, 8
- Reactions with no subsystem: 6, 6
- Tyrosine metabolism: 5, 8
- Glutamate metabolism: 5, 5
- Squalene and cholesterol synthesis: 5, 5
- Thiamine metabolism: 5, 6
- Propanoate metabolism: 4, 4
- Nucleotide salvage pathway: 4, 4
- Glutathione metabolism: 4, 5
- Drug metabolism: 4, 2
- Cholesterol metabolism: 4, 4
- Vitamin B6 metabolism: 4, 5
- Vitamin B2 metabolism: 4, 7
- Bile acid metabolism: 4, 2
- Glyoxylate and dicarboxylate metabolism: 3, 2
- Inositol phosphate metabolism: 3, 1
- ROS detoxification: 3, 3
- Benzoate degradation: 2, 2
- Butanoate metabolism: 2, 1
- Fatty acid oxidation: 2, 4
- Nucleotide sugar metabolism: 2, 3
- Urea cycle: 2, 1
- Others: 2, 5
- Methane metabolism: 1, 1
- Phosphonate and phosphinate metabolism: 1, 2
- Ascorbate and aldarate metabolism: 1, 1
- Biotin metabolism: 1, 3
- Heme synthesis: 1, 1
- Heparan sulfate degradation: 1, 2
- tRNA Charging: 1, 1
- Miscellaneous: 1, 0
- Histidine metabolism: 1, 1
- Selenoamino acid metabolism: 1, 1
- Biosynthesis of siderophore group nonribosomal peptides: 1, 2
- Oxidative phosphorylation: 1, 1
- Lipoate metabolism: 1, 1
- Lipopolysaccharide biosynthesis: 1, 1
- Sulfur metabolism: 1, 2
- Unassigned: 1, 3